One subsystem of KBase model GCF_000186345.1, a genome-scale metabolic model of Isosphaera pallida ATCC 43644: 3 reactions and 7 genes.
The model file names no subsystems; reactions are grouped by the subsystem or pathway that their identifiers have in BiGG, VMH, KEGG or MetaCyc, so a group may be only a fragment of its pathway.

1. ATP:glycerol 3-phosphotransferase, EC 2.7.1.30
   ATP + Glycerol <=> ADP + H+ + Glycerol-3-phosphate  (cytosol)
   Genes: ISOP_RS13270

2. Glycerol:NAD+ oxidoreductase, EC 1.1.1.-, 1.1.1.1, 1.1.1.21
   NAD + Glycerol <=> NADH + H+ + D-Glyceraldehyde  (cytosol)
   Genes: ISOP_RS04990 and ISOP_RS11585 and ISOP_RS02240

3. D-Glyceraldehyde:NAD+ oxidoreductase, EC 1.2.1.3
   H2O + NAD + D-Glyceraldehyde => NADH + 2 H+ + Glycerate  (cytosol)
   Genes: ISOP_RS02245 and ISOP_RS06855 and ISOP_RS03600

Genes: ISOP_RS13270, ISOP_RS04990, ISOP_RS11585, ISOP_RS02240, ISOP_RS02245, ISOP_RS06855, ISOP_RS03600

Subsystem: Glycerolipid metabolism